AGORA2 Escherichia coli W26: Arginine and proline metabolism
Organism: Escherichia coli W26
35 reactions and 30 genes.

1. 5-deoxyadenosine nuclosidase (5DOAN)
   5-Deoxyadenosine + H2O → 5-deoxyribose + Adenine  (cytosol)

2. Trans-aconitate methyltransferase (ACONMT), EC 2.1.1.144
   trans-Aconitate + S-Adenosyl-L-methionine → E-3-carboxy-2-pentenedioate 6-methyl ester + S-Adenosyl-L-homocysteine  (cytosol)
   Genes: ECW26_RS02940
   MetaNetX MNXR441

3. acetylornithine transaminase (ACOTA), EC 2.6.1.11
   N(2)-acetyl-L-ornithine + 2-Oxoglutarate ⇌ 2-acetamido-5-oxopentanoate + L-glutamate  (cytosol)
   Genes: 1090926.6.658_7.peg
   MetaNetX MNXR30610

4. glutamate 5-kinase (GLU5K), EC 2.7.2.11
   ATP + L-glutamate → ADP + L-Glutamate 5-phosphate  (cytosol)
   Genes: 1090926.6.2919.peg
   MetaNetX MNXR32778

5. Glutamate-5-semialdehyde dehydrogenase, reversible (G5SDr), EC 1.2.1.41
   L-Glutamate 5-phosphate + H+ + NADPH ⇌ L-Glutamate 5-semialdehyde + NADP+ + phosphate  (cytosol)
   Genes: 1090926.6.2920.peg
   MetaNetX MNXR2454

6. ornithine transacetylase (ORNTAC), EC 2.3.1.35
   N(2)-acetyl-L-ornithine + L-glutamate ⇌ N-acetyl-L-glutamate(2-) + Ornithine  (cytosol)
   Genes: 1090926.6.659_17.peg
   MetaNetX MNXR32051

7. acetylglutamate kinase (ACGK), EC 2.7.2.8
   N-acetyl-L-glutamate(2-) + ATP → N-acetyl-L-gamma-glutamyl phosphate(3-) + ADP  (cytosol)
   Genes: ECW26_RS18260
   MetaNetX MNXR382

8. Adenosylmethionine Decarboxylase (ADMDC), EC 4.1.1.50
   S-Adenosyl-L-methionine + H+ → S-Adenosylmethioninamine + CO2  (cytosol)
   Genes: ECW26_RS20620
   Rhea 15984; KEGG R00178; MetaNetX MNXR95455

9. allophanate hydrolase (ALPHNH), EC 3.5.1.54
   Allophanate + H2O + 3 H+ → 2 CO2 + 2 Ammonium  (cytosol)
   Genes: ECW26_RS06815 and ECW26_RS06810
   MetaNetX MNXR81667

10. amidase (AMID), EC 3.5.1.4
   4-Guanidinobutanamide + H2O → 4-Guanidinobutanoate + Ammonium  (cytosol)
   Genes: ECW26_RS08925
   MetaNetX MNXR81677

11. amidase (AMID2), EC 3.5.1.4
   H2O + 2-Phenylacetamide → Ammonium + phenylacetate  (cytosol)
   Genes: ECW26_RS08925
   MetaNetX MNXR81678

12. amidase (AMID4), EC 3.5.1.4
   Acetamide + H2O → Acetate + Ammonium  (cytosol)
   Genes: ECW26_RS08925
   MetaNetX MNXR81680

13. amidase (AMID5), EC 3.5.1.4
   Acrylamide + H2O → acrylate + Ammonium  (cytosol)
   Genes: ECW26_RS08925
   MetaNetX MNXR81681

14. arginine decarboxylase (ARGDC), EC 4.1.1.19
   L-arginine + H+ → agmatinium(2+) + CO2  (cytosol)
   Genes: ECW26_RS18925 or ECW26_RS13730
   MetaNetX MNXR778

15. agmatinase (AGMT), EC 3.5.3.11
   agmatinium(2+) + H2O → Putrescine + Urea  (cytosol)
   Genes: ECW26_RS13720
   MetaNetX MNXR558

16. Putrescine Transaminase (PTRCTA), EC 2.6.1.29
   2-Oxoglutarate + Putrescine → 4-Aminobutanal + L-glutamate  (cytosol)
   Genes: ECW26_RS0122185
   MetaNetX MNXR32288

17. Arginine succinyltransferase (AST), EC 2.3.1.109
   L-arginine + Succinyl-CoA → CoA + H+ + N2-Succinyl-L-arginine  (cytosol)
   Genes: ECW26_RS01995
   MetaNetX MNXR879

18. Succinylarginine dihydrolase (SADH), EC 2.6.1.69
   2 H2O + 2 H+ + N2-Succinyl-L-arginine → CO2 + 2 Ammonium + N2-Succinyl-L-ornithine  (cytosol)
   Genes: ECW26_RS02005
   MetaNetX MNXR84149

19. Succinylornithine transaminase (SOTA), EC 2.6.1.81
   2-Oxoglutarate + N2-Succinyl-L-ornithine → L-glutamate + N2-Succinyl-L-glutamate 5-semialdehyde  (cytosol)
   Genes: ECW26_RS01990
   MetaNetX MNXR32423

20. Succinylglutamic semialdehyde dehydrogenase (SGSAD), EC 1.2.1.71
   H2O + NAD+ + N2-Succinyl-L-glutamate 5-semialdehyde → 2 H+ + NADH + N2-Succinyl-L-glutamate  (cytosol)
   Genes: ECW26_RS02000
   MetaNetX MNXR4831

21. Succinylglutamate desuccinylase (SGDS), EC 3.5.1.96
   H2O + N2-Succinyl-L-glutamate → L-glutamate + Succinate  (cytosol)
   Genes: ECW26_RS02010
   MetaNetX MNXR32394

22. Carbamate kinase (CBMK)
   ATP + CO2 + Ammonium → ADP + Carbamoyl phosphate + 2 H+  (cytosol)
   Genes: ECW26_RS07515 or ECW26_RS08375

23. L-Erythro-4-Hydroxyglutamate:2-Oxoglutarate Aminotransferase (EHGLAT), EC 2.6.1.1
   2-Oxoglutarate + erythro-4-hydroxy-L-glutamate(1-) → 4-hydroxy-2-oxoglutarate(2-) + L-glutamate  (cytosol)
   Genes: ECW26_RS05600
   MetaNetX MNXR33771

24. 2-dehydro-3-deoxy-phosphogluconate aldolase (DDPGA), EC 4.1.2.14
   4-hydroxy-2-oxoglutarate(2-) ⇌ glyoxylate + Pyruvate  (cytosol)
   Genes: ECW26_RS01575 and (ECW26_RS13700 or ECW26_RS01575)
   MetaNetX MNXR1487

25. gamma-glutamyl-gamma aminobutyric acid dehydrogenase (GGGABADr), EC 1.2.1.-
   gamma-glutamyl-gamma-butyraldehyde + H2O + NADP+ ⇌ gamma-glutamyl-gamma aminobutyric acid + 2 H+ + NADPH  (cytosol)
   Genes: ECW26_RS03910
   MetaNetX MNXR2598

26. Gamma-glutamyl-gamma aminobutyric acid dehydrogenase, NAD (GGGABARr), EC 1.2.1.-
   gamma-glutamyl-gamma-butyraldehyde + H2O + NAD+ ⇌ gamma-glutamyl-gamma aminobutyric acid + 2 H+ + NADH  (cytosol)
   Genes: ECW26_RS03910
   MetaNetX MNXR85589

27. methylthioadenosine nucleosidase (MTAN), EC 3.2.2.16
   5-Methylthioadenosine + H2O → 5-Methylthio-D-ribose + Adenine  (cytosol)
   Genes: ECW26_RS20800 and ECW26_RS20800
   MetaNetX MNXR3638

28. L-ProlineNADP+ 5-oxidoreductase (P5CRyr), EC 1.5.1.2
   NADP+ + L-proline ⇌ 1-Pyrroline-5-carboxylate + 2 H+ + NADPH  (cytosol)
   Genes: ECW26_RS08115
   MetaNetX MNXR7299

29. L-ProlineNAD+ 5-Oxidoreductase (PRO1x), EC 1.5.1.2, 1.5.99.8
   NAD+ + L-proline → 1-Pyrroline-5-carboxylate + 2 H+ + NADH  (cytosol)
   Genes: ECW26_RS08115
   Rhea 14108; KEGG R01248; MetaNetX MNXR102303

30. Proline Dehydrogenase (PROD2), EC 1.5.-.-, 1.5.99.8
   FAD + L-proline → 1-Pyrroline-5-carboxylate + FADH2 + H+  (cytosol)
   Genes: ECW26_RS05050
   KEGG R10507; MetaNetX MNXR103187

31. Proline dehydrogenase (trans-4-Hydroxy-L-proline) (PROD3), EC 1.5.99.8
   trans-4-hydroxy-L-proline + FAD ⇌ L-1-Pyrroline-3-hydroxy-5-carboxylate + FADH2 + H+  (cytosol)
   Genes: ECW26_RS05050
   MetaNetX MNXR85051

32. Glutathionylspermidine amidase (GSPMDA), EC 3.5.1.78
   Glutathionylspermidine + H2O → Reduced glutathione + Spermidine  (cytosol)
   Genes: ECW26_RS14040
   MetaNetX MNXR2822

33. Glutathionylspermidine synthetase (GSPMDS), EC 6.3.1.8
   ATP + Reduced glutathione + Spermidine → ADP + Glutathionylspermidine + H+ + phosphate  (cytosol)
   Genes: ECW26_RS14040
   MetaNetX MNXR2823

34. Spermidine acetyltransferase (SPMDAT1), EC 2.3.1.57
   Acetyl-CoA + Spermidine → N(1)-acetylspermidinium(2+) + CoA + H+  (cytosol)
   Genes: ECW26_RS02775
   MetaNetX MNXR104491

35. Spermidine acetyltransferase (N8) (SPMDAT2), EC 2.3.1.57, 2.6.1.29
   Acetyl-CoA + Spermidine → CoA + H+ + N(8)-acetylspermidinium(2+)  (cytosol)
   Genes: ECW26_RS02775
   MetaNetX MNXR104492

Genes: ECW26_RS18260, ECW26_RS02940, 1090926.6.658_7.peg, ECW26_RS20620, ECW26_RS13720, ECW26_RS06815, ECW26_RS06810, ECW26_RS08925, ECW26_RS18925, ECW26_RS13730, ECW26_RS01995, ECW26_RS07515, ECW26_RS08375, ECW26_RS01575, ECW26_RS13700, ECW26_RS05600, 1090926.6.2920.peg, ECW26_RS03910, 1090926.6.2919.peg, ECW26_RS14040, ECW26_RS20800, 1090926.6.659_17.peg, ECW26_RS08115, ECW26_RS05050, ECW26_RS0122185, ECW26_RS02005, ECW26_RS02010, ECW26_RS02000, ECW26_RS01990, ECW26_RS02775